Pathway: Metabolic pathways - Arabidopsis lyrata (lyrate rockcress) (part 9 of 13)
KEGG pathway aly01100
Organism: Arabidopsis lyrata (lyrate rockcress) (Eukaryotes > Plants > Eudicots > Mustard family)
Genes are placed on KEGG's reference pathway by orthology. The organism may not use every step.
Only part of this genome's gene assignments is listed here.

[Further reactions]
  Lathosterol <=> 5alpha-Cholesta-7,24-dien-3beta-ol. Lathosterol + NADP+ <=> 5alpha-Cholesta-7,24-dien-3beta-ol + NADPH + H+ (R05703, EC 1.3.1.72). Catalysed by Delta24-sterol reductase: 9321400.
  2-Methylpropanoyl-CoA <=> 2-Methylprop-2-enoyl-CoA. 2-Methylpropanoyl-CoA + Acceptor <=> 2-Methylprop-2-enoyl-CoA + Reduced acceptor (R02661, EC 1.3.8.7). Catalysed by acyl-CoA dehydrogenase: 9320677.
  2-Methylprop-2-enoyl-CoA <=> (S)-3-Hydroxyisobutyryl-CoA. 2-Methylprop-2-enoyl-CoA + H2O <=> (S)-3-Hydroxyisobutyryl-CoA (R04224, EC 4.2.1.17). Catalysed by enoyl-CoA hydratase: 9306245.
  (S)-3-Hydroxyisobutyryl-CoA <=> (S)-3-Hydroxyisobutyrate. (S)-3-Hydroxyisobutyryl-CoA + H2O <=> CoA + (S)-3-Hydroxyisobutyrate (R05064, EC 3.1.2.4). Catalysed by 3-hydroxyisobutyryl-CoA hydrolase: 110229332, 9299214, 9302856, 9303350, 9314407, 9315342, 9317191, 9319587, 9328410.
  (S)-3-Hydroxyisobutyrate <=> (S)-Methylmalonate semialdehyde. (S)-3-Hydroxyisobutyrate + NAD+ <=> (S)-Methylmalonate semialdehyde + NADH + H+ (R05066, EC 1.1.1.31). Catalysed by 3-hydroxyisobutyrate dehydrogenase: 110230712, 9303496, 9324887; 3-hydroxyisobutyrate/3-hydroxypropionate dehydrogenase: 9305992.
  (S)-Methylmalonate semialdehyde <=> Propanoyl-CoA. (S)-Methylmalonate semialdehyde + CoA + NAD+ <=> Propanoyl-CoA + CO2 + NADH + H+ (R00935, EC 1.2.1.27). Catalysed by malonate-semialdehyde dehydrogenase (acetylating) / methylmalonate-semialdehyde dehydrogenase: 9319892.
  (S)-Methylmalonate semialdehyde <=> Methylmalonate. (S)-Methylmalonate semialdehyde + NAD+ + H2O <=> Methylmalonate + NADH + H+ (R03869, EC 1.2.1.3). Catalysed by aldehyde dehydrogenase (NAD+): 9303098, 9305234, 9313658, 9323192, 9326659, 9327349; aldehyde dehydrogenase family 7 member A1: 9327851.
  2-Methylpropanoyl-CoA <=> [Dihydrolipoyllysine-residue (2-methylpropanoyl)transferase] S-(2-methylpropanoyl)dihydrolipoyllysine. 2-Methylpropanoyl-CoA + Enzyme N6-(dihydrolipoyl)lysine <=> CoA + [Dihydrolipoyllysine-residue (2-methylpropanoyl)transferase] S-(2-methylpropanoyl)dihydrolipoyllysine (R02662, EC 2.3.1.168). Catalysed by 2-oxoisovalerate dehydrogenase E2 component (dihydrolipoyl transacylase): 9318564.
  (9Z,12Z,15Z)-Octadecatrienoic acid <=> Phosphatidylcholine. Phosphatidylcholine + H2O <=> 1-Acyl-sn-glycero-3-phosphocholine + (9Z,12Z,15Z)-Octadecatrienoic acid (R07859, EC 3.1.1.4). Catalysed by secretory phospholipase A2: 9319809; TAG lipase / steryl ester hydrolase / phospholipase A2 / LPA acyltransferase: 9309201, 9312468.
  Phosphatidylcholine <=> Phosphatidate. Phosphatidylcholine + H2O <=> Phosphatidate + Choline (R01310, EC 3.1.4.4). Catalysed by phospholipase D1/2: 9303125, 9309029, 9310321, 9310794, 9310795, 9317883, 9318496, 9319093, 9321174, 9327765, 9327881; phospholipase D3/4: 9308208.
  (9Z,12Z,15Z)-Octadecatrienoic acid <=> Phosphatidylcholine. Phosphatidylcholine + H2O <=> 2-Acyl-sn-glycero-3-phosphocholine + (9Z,12Z,15Z)-Octadecatrienoic acid (R07860, EC 3.1.1.32). Catalysed by phospholipase A1: 9316206; phospholipase A1: 9303989, 9320436.
  Phenylpyruvate <=> 2-Hydroxyphenylacetate. Phenylpyruvate + Oxygen <=> 2-Hydroxyphenylacetate + CO2 (R01372, EC 1.13.11.27). Catalysed by 4-hydroxyphenylpyruvate dioxygenase: 9325674.
  Phenylpyruvate <=> 2-Hydroxy-3-phenylpropenoate (R01378, EC 5.3.2.1). Catalysed by phenylpyruvate tautomerase: 9302262, 9302263, 9306977, 9312166.
  2-Phenylacetamide <=> Phenylacetic acid. 2-Phenylacetamide + H2O <=> Phenylacetic acid + Ammonia (R02540, EC 3.5.1.4). Catalysed by amidase: 9303173, 9325791.
  3-Fumarylpyruvate <=> Fumarate + Pyruvate. 3-Fumarylpyruvate + H2O <=> Fumarate + Pyruvate (R01085, EC 3.7.1.5). Catalysed by acylpyruvate hydrolase: 9306269, 9321229.
  L-Phenylalanine <=> Phenethylamine. L-Phenylalanine <=> Phenethylamine + CO2 (R00699, EC 4.1.1.28). Catalysed by aromatic-L-amino-acid/L-tryptophan decarboxylase: 9322341.
  3-(4-Hydroxyphenyl)pyruvate <=> 2-Hydroxy-3-(4-hydroxyphenyl)propenoate (R03342, EC 5.3.2.1). Catalysed by phenylpyruvate tautomerase: 9302262, 9302263, 9306977, 9312166.
  L-Phenylalanine <=> N-Hydroxy-L-phenylalanine. L-Phenylalanine + Oxygen + [Reduced NADPH---hemoprotein reductase] <=> N-Hydroxy-L-phenylalanine + [Oxidized NADPH---hemoprotein reductase] + H2O (R09579, EC 1.14.14.40). Catalysed by phenylalanine N-monooxygenase: 9309270.
  N-Hydroxy-L-phenylalanine <=> N,N-Dihydroxy-L-phenylalanine. N-Hydroxy-L-phenylalanine + Oxygen + [Reduced NADPH---hemoprotein reductase] <=> N,N-Dihydroxy-L-phenylalanine + [Oxidized NADPH---hemoprotein reductase] + H2O (R09580, EC 1.14.14.40). Catalysed by phenylalanine N-monooxygenase: 9309270.
  N,N-Dihydroxy-L-phenylalanine <=> (E)-Phenylacetaldoxime. N,N-Dihydroxy-L-phenylalanine <=> (E)-Phenylacetaldoxime + CO2 + H2O (R09581, EC 1.14.14.40). Catalysed by phenylalanine N-monooxygenase: 9309270.
  Mandelonitrile <=> Hydrogen cyanide. Mandelonitrile <=> Hydrogen cyanide + Benzaldehyde (R01767, EC 4.1.2.10). Catalysed by (R)-mandelonitrile lyase: 9324968; (R)-mandelonitrile lyase: 9309518.
  Mandelonitrile <=> Prunasin. Prunasin + H2O <=> Mandelonitrile + D-Glucose (R02558, EC 3.2.1.21). Catalysed by beta-glucosidase: 9302126, 9303552, 9303866, 9306561, 9308187, 9309853, 9312606, 9312607, 9312756, 9312757, 9314387, 9316181, 9316182, 9316184, 9316186, 9317316, 9318029, 9319369, 9322695, 9324214, 9325487, 9327380, 9329458; beta-glucosidase: 9308032, 9309243, 9310092, 9311891, 9313605, 9313607; beta-glucosidase: 9303901, 9319172, 9319173, 9324127.
  Prunasin <=> Amygdalin. Prunasin + D-Glucose <=> Amygdalin + H2O (R02985, EC 3.2.1.21). Catalysed by beta-glucosidase: 9302126, 9303552, 9303866, 9306561, 9308187, 9309853, 9312606, 9312607, 9312756, 9312757, 9314387, 9316181, 9316182, 9316184, 9316186, 9317316, 9318029, 9319369, 9322695, 9324214, 9325487, 9327380, 9329458; beta-glucosidase: 9308032, 9309243, 9310092, 9311891, 9313605, 9313607; beta-glucosidase: 9303901, 9319172, 9319173, 9324127.
  Caffeate <=> Caffeoyl-CoA. ATP + Caffeate + CoA <=> AMP + Diphosphate + Caffeoyl-CoA (R01943, EC 6.2.1.12). Catalysed by 4-coumarate--CoA ligase: 9302623, 9306078, 9308807, 9319361, 9321496, 9322511, 9324368, 9327714.
  Caffeoyl-CoA <=> Eriodictyol chalcone. Caffeoyl-CoA + 3 Malonyl-CoA <=> Eriodictyol chalcone + 4 CoA + 3 CO2 (R07988, EC 2.3.1.74). Catalysed by chalcone synthase: 9309706.
  Eriodictyol <=> Taxifolin. Eriodictyol + 2-Oxoglutarate + Oxygen <=> Taxifolin + Succinate + CO2 (R03640, EC 1.14.11.9). Catalysed by naringenin 3-dioxygenase: 9313862.
  Taxifolin <=> Quercetin. Taxifolin + 2-Oxoglutarate + Oxygen <=> Quercetin + Succinate + CO2 + H2O (R02160, EC 1.14.20.6). Catalysed by flavonol synthase: 9300932, 9300933, 9300934, 9301468, 9302635, 9309443, 9316690, 9317565.
  Quercetin <=> Isoquercitrin. Isoquercitrin + H2O <=> Quercetin + beta-D-Glucose (R13065, EC 3.2.1.21). Catalysed by beta-glucosidase: 9308032, 9309243, 9310092, 9311891, 9313605, 9313607; beta-glucosidase: 9303901, 9319172, 9319173, 9324127.
  Taxifolin <=> Dihydrokaempferol. Dihydrokaempferol + [Reduced NADPH---hemoprotein reductase] + Oxygen <=> Taxifolin + [Oxidized NADPH---hemoprotein reductase] + H2O (R03124, EC 1.14.14.82). Catalysed by flavonoid 3'-monooxygenase: 9309404.
  Dihydrokaempferol <=> cis-3,4-Leucopelargonidin. cis-3,4-Leucopelargonidin + 2-Oxoglutarate + Oxygen <=> Dihydrokaempferol + Succinate + CO2 + H2O (R06540, EC 1.14.20.4). Catalysed by anthocyanidin synthase: 9305872.
  Caffeate <=> Ferulate. S-Adenosyl-L-methionine + Caffeate <=> S-Adenosyl-L-homocysteine + Ferulate (R03366, EC 2.1.1.68). Catalysed by caffeic acid 3-O-methyltransferase / acetylserotonin O-methyltransferase / flavone 3'-O-methyltransferase: 9302094, 9302099, 9303555, 9303558.
  Ferulate <=> Feruloyl-CoA. ATP + Ferulate + CoA <=> AMP + Diphosphate + Feruloyl-CoA (R02194, EC 6.2.1.12). Catalysed by 4-coumarate--CoA ligase: 9302623, 9306078, 9308807, 9319361, 9321496, 9322511, 9324368, 9327714.
  5-Hydroxyferuloyl-CoA <=> 5-Hydroxyconiferaldehyde. 5-Hydroxyferuloyl-CoA + NADPH + H+ <=> 5-Hydroxyconiferaldehyde + CoA + NADP+ (R06569, EC 1.2.1.44). Catalysed by cinnamoyl-CoA reductase: 110224260, 9326201.
  5-Hydroxyferuloyl-CoA <=> Sinapoyl-CoA. 5-Hydroxyferuloyl-CoA + S-Adenosyl-L-methionine <=> Sinapoyl-CoA + S-Adenosyl-L-homocysteine (R06578, EC 2.1.1.104). Catalysed by caffeoyl-CoA O-methyltransferase: 9305249, 9305692, 9324710, 9326760.
  Sinapoyl-CoA <=> Sinapoyl aldehyde. Sinapoyl aldehyde + CoA + NADP+ <=> Sinapoyl-CoA + NADPH + H+ (R02220, EC 1.2.1.44). Catalysed by cinnamoyl-CoA reductase: 110224260, 9326201.
  Ferulate <=> 5-Hydroxyferulic acid. Ferulate + NADPH + H+ + Oxygen <=> 5-Hydroxyferulic acid + NADP+ + H2O (R07440, EC 1.14.13.-). Catalysed by ferulate-5-hydroxylase: 9303101, 9304951, 9307157.
  5-Hydroxyferulic acid <=> Sinapate. S-Adenosyl-L-methionine + 5-Hydroxyferulic acid <=> S-Adenosyl-L-homocysteine + Sinapate (R02379, EC 2.1.1.68). Catalysed by caffeic acid 3-O-methyltransferase / acetylserotonin O-methyltransferase / flavone 3'-O-methyltransferase: 9302094, 9302099, 9303555, 9303558.
  Sinapate <=> Sinapoyl-CoA. ATP + Sinapate + CoA <=> AMP + Diphosphate + Sinapoyl-CoA (R02221, EC 6.2.1.12). Catalysed by 4-coumarate--CoA ligase: 9302623, 9306078, 9308807, 9319361, 9321496, 9322511, 9324368, 9327714.
  5-Hydroxyferulic acid <=> 5-Hydroxyferuloyl-CoA. 5-Hydroxyferulic acid + CoA + ATP <=> 5-Hydroxyferuloyl-CoA + AMP + Diphosphate (R06583, EC 6.2.1.12). Catalysed by 4-coumarate--CoA ligase: 9302623, 9306078, 9308807, 9319361, 9321496, 9322511, 9324368, 9327714.
  4-Coumaryl alcohol <=> p-Hydroxyphenyl lignin (R04007, EC 1.11.1.7). Catalysed by peroxidase: 110226673, 110227125, 110227190, 110228125, 110228651, 110228869, 110229111, 9298481, 9299891, 9300215, 9300960, 9301080, 9301226, 9302667, 9302668, 9303255, 9303352, 9303657, 9303658, 9304118, 9304217, 9305055, 9305262, 9305463, 9305705, 9305923, 9306794, 9306844, 9307672, 9307722, 9307980, 9308348, 9308482, 9308483, 9308640, 9309275, 9309343, 9309780, 9309923, 9310137, 9310232, 9310621, 9311634, 9312012, 9312016, 9312076, 9312131, 9313161, 9314682, 9314869, 9315849, 9316114, 9317557, 9317657, 9317844, 9318261, 9319386, 9320246, 9320470, 9321253, 9322216, 9323275, 9324906, 9325183, 9325186, 9325605, 9325606, 9327368, 9327583, 9328338, 9328339, 9328878, 9328879, 9329387, 9329714; peroxiredoxin 6: 9330158.
  5-O-Caffeoylshikimic acid <=> Caffeate. 5-O-Caffeoylshikimic acid + H2O <=> Caffeate + Shikimate (R10701, EC 3.1.1.-). Catalysed by caffeoylshikimate esterase: 9309827, 9314092, 9314550, 9316384, 9317721, 9325206, 9330463.
  Coniferyl alcohol <=> Guaiacyl lignin (R02596, EC 1.11.1.7). Catalysed by peroxidase: 110226673, 110227125, 110227190, 110228125, 110228651, 110228869, 110229111, 9298481, 9299891, 9300215, 9300960, 9301080, 9301226, 9302667, 9302668, 9303255, 9303352, 9303657, 9303658, 9304118, 9304217, 9305055, 9305262, 9305463, 9305705, 9305923, 9306794, 9306844, 9307672, 9307722, 9307980, 9308348, 9308482, 9308483, 9308640, 9309275, 9309343, 9309780, 9309923, 9310137, 9310232, 9310621, 9311634, 9312012, 9312016, 9312076, 9312131, 9313161, 9314682, 9314869, 9315849, 9316114, 9317557, 9317657, 9317844, 9318261, 9319386, 9320246, 9320470, 9321253, 9322216, 9323275, 9324906, 9325183, 9325186, 9325605, 9325606, 9327368, 9327583, 9328338, 9328339, 9328878, 9328879, 9329387, 9329714; peroxiredoxin 6: 9330158.
  Sinapyl alcohol <=> Syringyl lignin (R03919, EC 1.11.1.7). Catalysed by peroxidase: 110226673, 110227125, 110227190, 110228125, 110228651, 110228869, 110229111, 9298481, 9299891, 9300215, 9300960, 9301080, 9301226, 9302667, 9302668, 9303255, 9303352, 9303657, 9303658, 9304118, 9304217, 9305055, 9305262, 9305463, 9305705, 9305923, 9306794, 9306844, 9307672, 9307722, 9307980, 9308348, 9308482, 9308483, 9308640, 9309275, 9309343, 9309780, 9309923, 9310137, 9310232, 9310621, 9311634, 9312012, 9312016, 9312076, 9312131, 9313161, 9314682, 9314869, 9315849, 9316114, 9317557, 9317657, 9317844, 9318261, 9319386, 9320246, 9320470, 9321253, 9322216, 9323275, 9324906, 9325183, 9325186, 9325605, 9325606, 9327368, 9327583, 9328338, 9328339, 9328878, 9328879, 9329387, 9329714; peroxiredoxin 6: 9330158.
  2,3-Bisphospho-D-glycerate <=> 2-Phospho-D-glycerate. 2,3-Bisphospho-D-glycerate + H2O <=> 2-Phospho-D-glycerate + Orthophosphate (R09532, EC 3.1.3.80). Catalysed by multiple inositol-polyphosphate phosphatase / 2,3-bisphosphoglycerate 3-phosphatase: 9328594.
  D-Fructose 6-phosphate <=> D-Fructose 1,6-bisphosphate. Diphosphate + D-Fructose 6-phosphate <=> Orthophosphate + D-Fructose 1,6-bisphosphate (R00764, EC 2.7.1.90). Catalysed by diphosphate-dependent phosphofructokinase: 9310861, 9325154, 9328731, 9329202.
  D-Ribulose 5-phosphate <=> D-Ribulose. ATP + D-Ribulose <=> ADP + D-Ribulose 5-phosphate (R01526, EC 2.7.1.47). Catalysed by D-ribulokinase: 9305454; D-ribulokinase: 9316444.
  GTP <=> GMP. GTP + H2O <=> GMP + Diphosphate (R00426, EC 3.6.1.9). Catalysed by ectonucleotide pyrophosphatase/phosphodiesterase family member 1/3: 9303468.
  GMP <=> GDP. GDP + H2O <=> GMP + Orthophosphate (R00328, EC 3.6.1.5). Catalysed by apyrase: 110224709, 9312922, 9326107, 9328859; apyrase: 9309949, 9320493.
  GDP <=> GTP. GTP + H2O <=> GDP + Orthophosphate (R00335, EC 3.6.1.5). Catalysed by apyrase: 110224709, 9312922, 9326107, 9328859; apyrase: 9309949, 9320493.
  GTP <=> Guanosine 3'-diphosphate 5'-triphosphate. ATP + GTP <=> AMP + Guanosine 3'-diphosphate 5'-triphosphate (R00429, EC 2.7.6.5). Catalysed by GTP pyrophosphokinase: 9308918, 9321072, 9321280, 9327854.
  GDP <=> GTP. GTP + Pyruvate <=> GDP + Phosphoenolpyruvate (R00430, EC 2.7.1.40). Catalysed by pyruvate kinase: 9300528, 9300937, 9302016, 9303639, 9307418, 9312246, 9312389, 9312405, 9313721, 9315684, 9318395, 9321600, 9329785.
  GTP <=> 3',5'-Cyclic GMP. GTP <=> 3',5'-Cyclic GMP + Diphosphate (R00434, EC 4.6.1.2). Catalysed by phytosulfokine receptor 1: 9311188; leucine-rich repeat receptor-like protein kinase PEPR: 9323534, 9326309.
  Guanine <=> GMP. GMP + Diphosphate <=> Guanine + 5-Phospho-alpha-D-ribose 1-diphosphate (R01229, EC 2.4.2.8). Catalysed by hypoxanthine phosphoribosyltransferase: 9323450.
  Guanosine <=> Xanthosine. Guanosine + H2O <=> Xanthosine + Ammonia (R02145, EC 3.5.4.15). Catalysed by guanosine deaminase: 9320566.
  Xanthine <=> Xanthosine 5'-phosphate. Xanthosine 5'-phosphate + Diphosphate <=> Xanthine + 5-Phospho-alpha-D-ribose 1-diphosphate (R02142, EC 2.4.2.8). Catalysed by hypoxanthine phosphoribosyltransferase: 9323450.
  Xanthosine 5'-phosphate <=> Xanthosine. Xanthosine 5'-phosphate + H2O <=> Xanthosine + Orthophosphate (R02719, EC 3.1.3.5). Catalysed by 5'/3'-nucleotidase: 9306343, 9324961.
  1,7-Dimethylxanthine <=> 1,7-Dimethyluric acid. 1,7-Dimethylxanthine + Oxygen + H2O <=> 1,7-Dimethyluric acid + Hydrogen peroxide (R07977, EC 1.17.3.2). Catalysed by xanthine dehydrogenase/oxidase: 9305190, 9310998.
  dGTP <=> dGMP. dGTP + H2O <=> dGMP + Diphosphate (R01855, EC 3.6.1.-). Catalysed by XTP/dITP diphosphohydrolase: 9306428, 9311223.
  Deoxyguanosine <=> dGMP. dGMP + H2O <=> Deoxyguanosine + Orthophosphate (R01968, EC 3.1.3.5, 3.1.3.89). Catalysed by 5'/3'-nucleotidase: 9306343, 9324961; 5'-deoxynucleotidase: 9316599, 9326735.
  Dihydrofolate <=> Folate. Dihydrofolate + NAD+ <=> Folate + NADH + H+ (R02235, EC 1.5.1.3). Catalysed by dihydrofolate reductase / thymidylate synthase: 9305209, 9316457, 9322288.
  Folate <=> Tetrahydrofolate. Tetrahydrofolate + 2 NAD+ <=> Folate + 2 NADH + 2 H+ (R00937, EC 1.5.1.3). Catalysed by dihydrofolate reductase / thymidylate synthase: 9305209, 9316457, 9322288.
  Tetrahydrofolate <=> 10-Formyltetrahydrofolate. 10-Formyltetrahydrofolate + H2O <=> Formate + Tetrahydrofolate (R00944, EC 3.5.1.10). Catalysed by formyltetrahydrofolate deformylase: 9299421, 9306180.
  Folinic acid <=> 5,10-Methenyltetrahydrofolate. ATP + Folinic acid + H+ <=> ADP + Orthophosphate + 5,10-Methenyltetrahydrofolate (R02301, EC 6.3.3.2). Catalysed by 5-formyltetrahydrofolate cyclo-ligase: 9307613, 9325162.
  Tetrahydrofolate <=> 10-Formyltetrahydrofolate. L-Methionyl-tRNA + 10-Formyltetrahydrofolate <=> Tetrahydrofolate + N-Formylmethionyl-tRNA (R03940, EC 2.1.2.9). Catalysed by methionyl-tRNA formyltransferase: 9323031, 9324574, 9324581.
  Tetrahydrofolate <=> 5,10-Methenyltetrahydrofolate. 5'-Phosphoribosylglycinamide + 5,10-Methenyltetrahydrofolate + H2O <=> 5'-Phosphoribosyl-N-formylglycinamide + Tetrahydrofolate (R04326, EC 2.1.2.2). Catalysed by phosphoribosylglycinamide formyltransferase: 9323375, 9327187.
  Folate <=> Tetrahydrofolate. Tetrahydrofolate + 2 NADP+ <=> Folate + 2 NADPH + 2 H+ (R00940, EC 1.5.1.3). Catalysed by dihydrofolate reductase / thymidylate synthase: 9305209, 9316457, 9322288.
  Dihydrofolate <=> Folate. Dihydrofolate + NADP+ <=> Folate + NADPH + H+ (R02236, EC 1.5.1.3). Catalysed by dihydrofolate reductase / thymidylate synthase: 9305209, 9316457, 9322288.
  Methanethiol <=> Hydrogen sulfide. Methanethiol + Oxygen + H2O <=> Hydrogen sulfide + Formaldehyde + Hydrogen peroxide (R01851, EC 1.8.3.4). Catalysed by methanethiol oxidase: 9304391, 9306410.
  Thiosulfate <=> Sulfite. Thiosulfate + Cyanide ion <=> Sulfite + Thiocyanate (R01931, EC 2.8.1.1). Catalysed by thiosulfate/3-mercaptopyruvate sulfurtransferase: 9323838, 9326230.
  Sulfate <=> Adenylyl sulfate. ADP + Sulfate <=> Orthophosphate + Adenylyl sulfate (R00530, EC 2.7.7.5). Catalysed by sulfate adenylyltransferase (ADP) / adenylylsulfatase: 9306218, 9306220.
  ADP <=> AMP. ADP + H2O <=> AMP + Orthophosphate (R00122, EC 3.6.1.5). Catalysed by apyrase: 110224709, 9312922, 9326107, 9328859; apyrase: 9309949, 9320493.
  AMP <=> Adenosine. ATP + Adenosine <=> ADP + AMP (R00185, EC 2.7.1.20). Catalysed by adenosine kinase: 9307094, 9318704, 9326285.
  AMP <=> Adenine. AMP + Diphosphate <=> Adenine + 5-Phospho-alpha-D-ribose 1-diphosphate (R00190, EC 2.4.2.7). Catalysed by adenine phosphoribosyltransferase: 9303833, 9309566, 9323912, 9329530.
  ATP <=> AMP. ATP + H2O <=> AMP + Diphosphate (R00087, EC 3.6.1.9). Catalysed by ectonucleotide pyrophosphatase/phosphodiesterase family member 1/3: 9303468.
  dATP <=> dADP. dATP + Pyruvate <=> dADP + Phosphoenolpyruvate (R01138, EC 2.7.1.40). Catalysed by pyruvate kinase: 9300528, 9300937, 9302016, 9303639, 9307418, 9312246, 9312389, 9312405, 9313721, 9315684, 9318395, 9321600, 9329785.
  dADP <=> dAMP. ATP + dAMP <=> ADP + dADP (R01547, EC 2.7.4.3). Catalysed by adenylate kinase: 9299903, 9301865, 9302625, 9304480, 9311883, 9317566, 9317707, 9320324; adenylate kinase: 110228748.
  dAMP <=> Deoxyadenosine. dAMP + H2O <=> Deoxyadenosine + Orthophosphate (R02088, EC 3.1.3.5, 3.1.3.89). Catalysed by 5'/3'-nucleotidase: 9306343, 9324961; 5'-deoxynucleotidase: 9316599, 9326735.
  Sulfate <=> Adenylyl sulfate. Adenylyl sulfate + H2O <=> AMP + Sulfate (R00531, EC 3.6.2.1). Catalysed by sulfate adenylyltransferase (ADP) / adenylylsulfatase: 9306218, 9306220.
  Sulfite <=> Sulfate. Sulfite + Oxygen + H2O <=> Sulfate + Hydrogen peroxide (R00533, EC 1.8.3.1). Catalysed by sulfite oxidase: 9320319.
  S-Sulfanylglutathione <=> Sulfite. S-Sulfanylglutathione + Oxygen + H2O <=> Glutathione + Sulfite (R08678, EC 1.13.11.18). Catalysed by sulfur dioxygenase: 9327824.
  L-Methionine <=> Methanethiol. L-Methionine + H2O <=> Methanethiol + Ammonia + 2-Oxobutanoate (R00654, EC 4.4.1.11). Catalysed by methionine-gamma-lyase: 9330248.
  L-Methionine <=> 4-Methylthio-2-oxobutanoic acid. L-Methionine + Indolepyruvate <=> 4-Methylthio-2-oxobutanoic acid + L-Tryptophan (R12055, EC 2.6.1.-). Catalysed by aromatic aminotransferase: 9325360.
  Phytyl diphosphate <=> Geranylgeranyl diphosphate. Geranylgeranyl diphosphate + 3 H+ + 3 NADPH <=> Phytyl diphosphate + 3 NADP+ (R02063, EC 1.3.1.83). Catalysed by geranylgeranyl diphosphate/geranylgeranyl-bacteriochlorophyllide a reductase: 9325042.
  1-(5'-Phosphoribosyl)-5-amino-4-imidazolecarboxamide <=> 5-Amino-4-imidazolecarboxyamide. 1-(5'-Phosphoribosyl)-5-amino-4-imidazolecarboxamide + Diphosphate <=> 5-Amino-4-imidazolecarboxyamide + 5-Phospho-alpha-D-ribose 1-diphosphate (R04378, EC 2.4.2.7). Catalysed by adenine phosphoribosyltransferase: 9303833, 9309566, 9323912, 9329530.
  IMP <=> Hypoxanthine. IMP + Diphosphate <=> Hypoxanthine + 5-Phospho-alpha-D-ribose 1-diphosphate (R01132, EC 2.4.2.8). Catalysed by hypoxanthine phosphoribosyltransferase: 9323450.
  Dimethylallyl diphosphate <=> tRNA containing 6-isopentenyladenosine. Dimethylallyl diphosphate + tRNA adenine <=> Diphosphate + tRNA containing 6-isopentenyladenosine (R01122, EC 2.5.1.75). Catalysed by tRNA dimethylallyltransferase: 9310046, 9315206.
  Dimethylallyl diphosphate <=> Isopentenyladenosine-5'-triphosphate. Dimethylallyl diphosphate + ATP <=> Isopentenyladenosine-5'-triphosphate + Diphosphate (R08051, EC 2.5.1.112). Catalysed by adenylate dimethylallyltransferase (cytokinin synthase): 9303727, 9309993, 9314564, 9319508, 9321363, 9324728.
  Isopentenyladenosine-5'-triphosphate <=> trans-Zeatin riboside triphosphate. Isopentenyladenosine-5'-triphosphate + [Reduced NADPH---hemoprotein reductase] + Oxygen <=> trans-Zeatin riboside triphosphate + [Oxidized NADPH---hemoprotein reductase] + H2O (R08053). Catalysed by cytokinin trans-hydroxylase: 9304846, 9323168.
  3-Methyl-2-oxobutanoic acid <=> [Dihydrolipoyllysine-residue (2-methylpropanoyl)transferase] S-(2-methylpropanoyl)dihydrolipoyllysine. 3-Methyl-2-oxobutanoic acid + Enzyme N6-(lipoyl)lysine <=> [Dihydrolipoyllysine-residue (2-methylpropanoyl)transferase] S-(2-methylpropanoyl)dihydrolipoyllysine + CO2 (R01701, EC 1.2.4.4). Catalysed by 2-oxoisovalerate dehydrogenase E1 component subunit alpha: 9307437, 9326503; 2-oxoisovalerate dehydrogenase E1 component subunit beta: 9318893, 9327900.
  2-Oxobutanoate <=> 2-(alpha-Hydroxypropyl)thiamine diphosphate. 2-Oxobutanoate + Thiamin diphosphate <=> 2-(alpha-Hydroxypropyl)thiamine diphosphate + CO2 (R10996, EC 1.2.4.4). Catalysed by 2-oxoisovalerate dehydrogenase E1 component subunit alpha: 9307437, 9326503; 2-oxoisovalerate dehydrogenase E1 component subunit beta: 9318893, 9327900.
  2-(alpha-Hydroxypropyl)thiamine diphosphate <=> Enzyme N6-(S-propyldihydrolipoyl)lysine. 2-(alpha-Hydroxypropyl)thiamine diphosphate + Enzyme N6-(lipoyl)lysine <=> Enzyme N6-(S-propyldihydrolipoyl)lysine + Thiamin diphosphate (R10997, EC 1.2.4.4). Catalysed by 2-oxoisovalerate dehydrogenase E1 component subunit alpha: 9307437, 9326503; 2-oxoisovalerate dehydrogenase E1 component subunit beta: 9318893, 9327900.
  (S)-3-Methyl-2-oxopentanoic acid <=> [Dihydrolipoyllysine-residue (2-methylpropanoyl)transferase] S-(2-methylbutanoyl)dihydrolipoyllysine. (S)-3-Methyl-2-oxopentanoic acid + Enzyme N6-(lipoyl)lysine <=> [Dihydrolipoyllysine-residue (2-methylpropanoyl)transferase] S-(2-methylbutanoyl)dihydrolipoyllysine + CO2 (R04225, EC 1.2.4.4). Catalysed by 2-oxoisovalerate dehydrogenase E1 component subunit alpha: 9307437, 9326503; 2-oxoisovalerate dehydrogenase E1 component subunit beta: 9318893, 9327900.
  (S)-2-Methylbutanoyl-CoA <=> [Dihydrolipoyllysine-residue (2-methylpropanoyl)transferase] S-(2-methylbutanoyl)dihydrolipoyllysine. (S)-2-Methylbutanoyl-CoA + Enzyme N6-(dihydrolipoyl)lysine <=> CoA + [Dihydrolipoyllysine-residue (2-methylpropanoyl)transferase] S-(2-methylbutanoyl)dihydrolipoyllysine (R03174, EC 2.3.1.168). Catalysed by 2-oxoisovalerate dehydrogenase E2 component (dihydrolipoyl transacylase): 9318564.
  alpha-D-Glucose <=> D-Fructose (R00878, EC 5.3.1.5). Catalysed by xylose isomerase: 9302296.
  D-Fructose <=> D-Fructose 6-phosphate. ATP + D-Fructose <=> ADP + D-Fructose 6-phosphate (R00760, EC 2.7.1.1, 2.7.1.4). Catalysed by hexokinase: 9303001, 9305522, 9321420, 9322084, 9330134, 9330315; fructokinase: 9300418, 9301952, 9308572, 9314342, 9315393, 9323103, 9325645, 9325646.
  D-Fructose 1-phosphate <=> Glycerone phosphate. D-Fructose 1-phosphate <=> Glycerone phosphate + D-Glyceraldehyde (R02568, EC 4.1.2.13). Catalysed by fructose-bisphosphate aldolase, class I: 110227833, 9302900, 9303634, 9305677, 9312243, 9312801, 9314611, 9317511.
  alpha-D-Glucose <=> beta-D-Glucose (R01602, EC 5.1.3.3). Catalysed by aldose 1-epimerase: 9307720, 9313643, 9318257, 9321301.
  beta-D-Glucose <=> beta-D-Glucose 6-phosphate. ATP + beta-D-Glucose <=> ADP + beta-D-Glucose 6-phosphate (R01600, EC 2.7.1.1). Catalysed by hexokinase: 9303001, 9305522, 9321420, 9322084, 9330134, 9330315.
  CTP <=> CMP. CTP + H2O <=> CMP + Diphosphate (R00515, EC 3.6.1.9). Catalysed by ectonucleotide pyrophosphatase/phosphodiesterase family member 1/3: 9303468.
  CMP <=> Cytidine. CMP + H2O <=> Cytidine + Orthophosphate (R00511, EC 3.1.3.5, 3.1.3.91). Catalysed by 5'/3'-nucleotidase: 9306343, 9324961; 7-methylguanosine nucleotidase: 9315827.
  Cytidine <=> Uridine. Cytidine + H2O <=> Uridine + Ammonia (R01878, EC 3.5.4.5). Catalysed by cytidine deaminase: 110226866, 9298409, 9303473, 9305493, 9305494, 9305495, 9305497, 9320051.
  Uridine <=> Uracil. Uridine + H2O <=> Uracil + D-Ribose (R01080, EC 3.2.2.3). Catalysed by uridine nucleosidase: 9317505, 9328367.
  Malonate <=> Malonyl-CoA. ATP + Malonate + CoA <=> AMP + Diphosphate + Malonyl-CoA (R12300, EC 6.2.1.76, 6.2.1.-). Catalysed by malonyl-CoA/methylmalonyl-CoA synthetase: 9321193.
  Uracil <=> Pseudouridine 5'-phosphate. Uracil + D-Ribose 5-phosphate <=> Pseudouridine 5'-phosphate + H2O (R01055, EC 4.2.1.70). Catalysed by pseudouridylate synthase: 9330319.
  CMP <=> Cytidine. ATP + Cytidine <=> ADP + CMP (R00513, EC 2.7.1.48). Catalysed by uridine kinase: 9305678, 9306740, 9311456, 9313093, 9323582, 9326733, 9330593.
  CMP <=> Cytidine. UTP + Cytidine <=> UDP + CMP (R00516). Catalysed by uridine kinase: 9305678, 9306740, 9311456, 9313093, 9323582, 9326733, 9330593.
  CMP <=> Cytidine. GTP + Cytidine <=> GDP + CMP (R00517, EC 2.7.1.48). Catalysed by uridine kinase: 9305678, 9306740, 9311456, 9313093, 9323582, 9326733, 9330593.
  CMP <=> Cytidine. dATP + Cytidine <=> dADP + CMP (R01548). Catalysed by uridine kinase: 9305678, 9306740, 9311456, 9313093, 9323582, 9326733, 9330593.
  CMP <=> Cytidine. dGTP + Cytidine <=> dGDP + CMP (R02091). Catalysed by uridine kinase: 9305678, 9306740, 9311456, 9313093, 9323582, 9326733, 9330593.
  CMP <=> Cytidine. dCTP + Cytidine <=> dCDP + CMP (R02371). Catalysed by uridine kinase: 9305678, 9306740, 9311456, 9313093, 9323582, 9326733, 9330593.
  CMP <=> Cytidine. dUTP + Cytidine <=> dUDP + CMP (R02372). Catalysed by uridine kinase: 9305678, 9306740, 9311456, 9313093, 9323582, 9326733, 9330593.
  CTP <=> CDP. CTP + H2O <=> CDP + Orthophosphate (R00569, EC 3.6.1.5). Catalysed by apyrase: 110224709, 9312922, 9326107, 9328859; apyrase: 9309949, 9320493.
  CDP <=> CMP. ATP + CMP <=> ADP + CDP (R00512, EC 2.7.4.14). Catalysed by UMP-CMP kinase: 9303689, 9310379, 9314389.
  CDP <=> CMP. CDP + H2O <=> CMP + Orthophosphate (R00514, EC 3.6.1.5). Catalysed by apyrase: 110224709, 9312922, 9326107, 9328859; apyrase: 9309949, 9320493.
  dCTP <=> dCMP. dCTP + H2O <=> dCMP + Diphosphate (R01668, EC 3.6.1.12). Catalysed by dCTP diphosphatase: 9321770.
  UTP <=> UDP. UTP + H2O <=> UDP + Orthophosphate (R00159, EC 3.6.1.5). Catalysed by apyrase: 110224709, 9312922, 9326107, 9328859; apyrase: 9309949, 9320493.
  dUDP <=> dUMP. ATP + dUMP <=> ADP + dUDP (R02098, EC 2.7.4.9). Catalysed by dTMP kinase: 9300711.
  dUMP <=> dCMP. dCMP + H2O <=> dUMP + Ammonia (R01663, EC 3.5.4.12). Catalysed by dCMP deaminase: 9311980.
  Cadaverine <=> 5-Aminopentanal. Cadaverine + H2O + Oxygen <=> 5-Aminopentanal + Ammonia + Hydrogen peroxide (R06740, EC 1.4.3.21). Catalysed by primary-amine oxidase: 9306342, 9308719, 9310828, 9311682, 9313366, 9317922, 9322518, 9327006, 9327008.
  (S)-2,3,4,5-Tetrahydropyridine-2-carboxylate <=> L-Pipecolate. L-Pipecolate + Oxygen <=> (S)-2,3,4,5-Tetrahydropyridine-2-carboxylate + Hydrogen peroxide (R02204, EC 1.5.3.7). Catalysed by sarcosine oxidase / L-pipecolate oxidase: 9316664.
  L-Serine <=> D-Serine (R00589, EC 5.1.1.18). Catalysed by serine racemase: 9310772.
  L-Serine <=> 5,10-Methylenetetrahydromethanopterin. L-Serine + 5,6,7,8-Tetrahydromethanopterin <=> 5,10-Methylenetetrahydromethanopterin + Glycine + H2O (R09099, EC 2.1.2.1). Catalysed by glycine hydroxymethyltransferase: 9302994, 9303311, 9304401, 9306422, 9308303, 9327283, 9329268.
